HS (PaulineGHG/aucomana): pyruvate decarboxylation to acetyl CoA
Organism: an organism or community that the file does not name
3 reactions and 6 genes.

reaction | equation | compartment | EC | gene rule | PMID
pyruvate dehydrogenase (cytochrome) | a [pyruvate dehydrogenase E2 protein] N6-dihydrolipoyl-L-lysine + NAD+ => a [pyruvate dehydrogenase E2 protein] N6-lipoyl-L-lysine + NADH + H+ | cytosol | - | (CP000802_1_0119) or (CP000802_1_0120) or (CP000802_1_0118) or (CP000802_1_0972) or (CP000802_1_0117) | -
pyruvate dehydrogenase (cytochrome) | pyruvate + a [pyruvate dehydrogenase E2 protein] N6-lipoyl-L-lysine + H+ => a [pyruvate dehydrogenase E2 protein] N6-S-acetyldihydrolipoyl-L-lysine + CO2 | cytosol | - | (CP000802_1_0118) or (CP000802_1_0119) or (CP000802_1_0972) | -
pyruvate dehydrogenase (cytochrome) | a [pyruvate dehydrogenase E2 protein] N6-S-acetyldihydrolipoyl-L-lysine + CoA => acetyl-CoA + a [pyruvate dehydrogenase E2 protein] N6-dihydrolipoyl-L-lysine | cytosol | - | (CP000802_1_0118) or (CP000802_1_0119) or (CP000802_1_2398) or (CP000802_1_0972) | -

Genes: CP000802_1_0119, CP000802_1_0120, CP000802_1_0118, CP000802_1_0972, CP000802_1_0117, CP000802_1_2398